Phenylalanine metabolism - Thermaerobacter sp. PB12/4term
KEGG pathway thep00360
Organism: Thermaerobacter sp. PB12/4term (Prokaryotes > Bacteria > Clostridia > Thermaerobacter)
Genes are placed on KEGG's reference pathway by orthology. The organism may not use every step.
Class: Metabolism > Amino acid metabolism

Phenylacetate degradation, phenylaxetate => acetyl-CoA/succinyl-CoA (module M00878, partly present):
1) Phenylacetic acid => Phenylacetyl-CoA. ATP + Phenylacetic acid + CoA <=> AMP + Diphosphate + Phenylacetyl-CoA (R02539, EC 6.2.1.30). Catalysed by phenylacetate-CoA ligase: DYI95_007330.
2) Phenylacetyl-CoA => 2-(1,2-Epoxy-1,2-dihydrophenyl)acetyl-CoA. Phenylacetyl-CoA + Oxygen + NADPH + H+ <=> 2-(1,2-Epoxy-1,2-dihydrophenyl)acetyl-CoA + H2O + NADP+ (R09838, EC 1.14.13.149). Catalysed by ring-1,2-phenylacetyl-CoA epoxidase subunit PaaA: paaA (DYI95_010645); ring-1,2-phenylacetyl-CoA epoxidase subunit PaaC: paaC (DYI95_010635); ring-1,2-phenylacetyl-CoA epoxidase subunit PaaD: paaJ (DYI95_010630).
3) 2-(1,2-Epoxy-1,2-dihydrophenyl)acetyl-CoA <=> 2-Oxepin-2(3H)-ylideneacetyl-CoA (R09837, EC 5.3.3.18). Catalysed by 2-(1,2-epoxy-1,2-dihydrophenyl)acetyl-CoA isomerase: DYI95_010625.
4) 2-Oxepin-2(3H)-ylideneacetyl-CoA => 3-Oxo-5,6-dehydrosuberyl-CoA semialdehyde. Reaction R09836. No gene is listed for this step.
5) 3-Oxo-5,6-dehydrosuberyl-CoA semialdehyde => 3-Oxo-5,6-dehydrosuberyl-CoA. Reaction R09820. No gene is listed for this step.
6) 3-Oxo-5,6-dehydrosuberyl-CoA => 5-Carboxy-2-pentenoyl-CoA. 3-Oxo-5,6-dehydrosuberyl-CoA + CoA <=> 5-Carboxy-2-pentenoyl-CoA + Acetyl-CoA (R09839, EC 2.3.1.223). Catalysed by 2-(1,2-epoxy-1,2-dihydrophenyl)acetyl-CoA isomerase: DYI95_010625.
7) 5-Carboxy-2-pentenoyl-CoA => (3S)-3-Hydroxyadipyl-CoA. 5-Carboxy-2-pentenoyl-CoA + H2O <=> (3S)-3-Hydroxyadipyl-CoA (R06942, EC 4.2.1.17). Catalysed by enoyl-CoA hydratase: DYI95_007015.
8) (3S)-3-Hydroxyadipyl-CoA => 3-Oxoadipyl-CoA. (3S)-3-Hydroxyadipyl-CoA + NAD+ <=> 3-Oxoadipyl-CoA + NADH + H+ (R06941, EC 1.1.1.157). Catalysed by 3-hydroxybutyryl-CoA dehydrogenase: DYI95_010620.
9) 3-Oxoadipyl-CoA => Succinyl-CoA. Reaction R00829. No gene is listed for this step.

Further reactions:
  trans-Cinnamate => cis-3-(3-Carboxyethenyl)-3,5-cyclohexadiene-1,2-diol. trans-Cinnamate + Oxygen + NADH + H+ <=> cis-3-(3-Carboxyethenyl)-3,5-cyclohexadiene-1,2-diol + NAD+ (R06783, EC 1.14.12.19). Catalysed by 3-phenylpropionate/trans-cinnamate dioxygenase ferredoxin component: DYI95_010140.
  Phenylpropanoate => cis-3-(Carboxy-ethyl)-3,5-cyclo-hexadiene-1,2-diol. Phenylpropanoate + Oxygen + NADH + H+ <=> cis-3-(Carboxy-ethyl)-3,5-cyclo-hexadiene-1,2-diol + NAD+ (R06782, EC 1.14.12.19). Catalysed by 3-phenylpropionate/trans-cinnamate dioxygenase ferredoxin component: DYI95_010140.
  Phenylacetyl-CoA => Phenylacetic acid. Phenylacetyl-CoA + H2O <=> Phenylacetic acid + CoA (R09840, EC 3.1.2.-). Catalysed by acyl-CoA thioesterase: DYI95_007335.
  Phenylpyruvate <=> L-Phenylalanine. L-Phenylalanine + 2-Oxoglutarate <=> Phenylpyruvate + L-Glutamate (R00694, EC 2.6.1.1). Catalysed by aspartate aminotransferase: DYI95_001560.
  D-Phenylalanine <=> Phenylpyruvate. D-Phenylalanine + 2-Oxoglutarate <=> Phenylpyruvate + D-Glutamate (R01582, EC 2.6.1.21). Catalysed by D-alanine transaminase: dat (DYI95_001340).
  2-Phenylacetamide => Phenylacetic acid. 2-Phenylacetamide + H2O <=> Phenylacetic acid + Ammonia (R02540, EC 3.5.1.4). Catalysed by amidase: DYI95_009175.
